A KEGG organism pathway
Organism: Thermus thermophilus SG0.5JP17-16 (Prokaryotes > Bacteria > Deinococcota > Thermus)
Derived from the reference map by orthology, which does not show that the pathway is active here.

Reaction sequence 1 (genes listed for only part of it)
Step 1: Palmitoyl-CoA => trans-Hexadec-2-enoyl-CoA. Palmitoyl-CoA + FAD <=> trans-Hexadec-2-enoyl-CoA + FADH2 (R01279, EC 1.3.8.7). Catalysed by acyl-CoA dehydrogenase: Ththe16_1154.
Step 2: trans-Hexadec-2-enoyl-CoA <=> (S)-3-Hydroxyhexadecanoyl-CoA. Reaction R04738. No gene is listed for this step.
Step 3: (S)-3-Hydroxyhexadecanoyl-CoA <=> 3-Oxopalmitoyl-CoA. (S)-3-Hydroxyhexadecanoyl-CoA + NAD+ <=> 3-Oxopalmitoyl-CoA + NADH + H+ (R04737, EC 1.1.1.35). Catalysed by 3-hydroxyacyl-CoA dehydrogenase: Ththe16_0891.
Step 4: 3-Oxopalmitoyl-CoA <=> Tetradecanoyl-CoA + Acetyl-CoA. Tetradecanoyl-CoA + Acetyl-CoA <=> CoA + 3-Oxopalmitoyl-CoA (R03991, EC 2.3.1.16). Catalysed by acetyl-CoA acyltransferase: Ththe16_0691, Ththe16_0892.
Step 5: Tetradecanoyl-CoA => trans-Tetradec-2-enoyl-CoA. Tetradecanoyl-CoA + FAD <=> trans-Tetradec-2-enoyl-CoA + FADH2 (R03990, EC 1.3.8.7). Catalysed by acyl-CoA dehydrogenase: Ththe16_1154.
Step 6: trans-Tetradec-2-enoyl-CoA <=> (S)-3-Hydroxytetradecanoyl-CoA. Reaction R04740. No gene is listed for this step.
Step 7: (S)-3-Hydroxytetradecanoyl-CoA <=> 3-Oxotetradecanoyl-CoA. (S)-3-Hydroxytetradecanoyl-CoA + NAD+ <=> 3-Oxotetradecanoyl-CoA + NADH (R04739, EC 1.1.1.35). Catalysed by 3-hydroxyacyl-CoA dehydrogenase: Ththe16_0891.
Step 8: 3-Oxotetradecanoyl-CoA <=> Lauroyl-CoA + Acetyl-CoA. Lauroyl-CoA + Acetyl-CoA <=> CoA + 3-Oxotetradecanoyl-CoA (R03858, EC 2.3.1.16). Catalysed by acetyl-CoA acyltransferase: Ththe16_0691, Ththe16_0892.
Step 9: Lauroyl-CoA => 2-trans-Dodecenoyl-CoA. Lauroyl-CoA + FAD <=> 2-trans-Dodecenoyl-CoA + FADH2 (R03857, EC 1.3.8.7). Catalysed by acyl-CoA dehydrogenase: Ththe16_1154.
Step 10: 2-trans-Dodecenoyl-CoA <=> (S)-3-Hydroxydodecanoyl-CoA. Reaction R04170. No gene is listed for this step.
Step 11: (S)-3-Hydroxydodecanoyl-CoA <=> 3-Oxododecanoyl-CoA. (S)-3-Hydroxydodecanoyl-CoA + NAD+ <=> 3-Oxododecanoyl-CoA + NADH + H+ (R04741, EC 1.1.1.35). Catalysed by 3-hydroxyacyl-CoA dehydrogenase: Ththe16_0891.
Step 12: 3-Oxododecanoyl-CoA <=> Decanoyl-CoA + Acetyl-CoA. Decanoyl-CoA + Acetyl-CoA <=> CoA + 3-Oxododecanoyl-CoA (R04742, EC 2.3.1.16). Catalysed by acetyl-CoA acyltransferase: Ththe16_0691, Ththe16_0892.
Step 13: Decanoyl-CoA => trans-Dec-2-enoyl-CoA. Decanoyl-CoA + FAD <=> trans-Dec-2-enoyl-CoA + FADH2 (R04754, EC 1.3.8.7). Catalysed by acyl-CoA dehydrogenase: Ththe16_1154.
Step 14: trans-Dec-2-enoyl-CoA <=> (S)-Hydroxydecanoyl-CoA. Reaction R04744. No gene is listed for this step.
Step 15: (S)-Hydroxydecanoyl-CoA <=> 3-Oxodecanoyl-CoA. (S)-Hydroxydecanoyl-CoA + NAD+ <=> 3-Oxodecanoyl-CoA + NADH + H+ (R04743, EC 1.1.1.35). Catalysed by 3-hydroxyacyl-CoA dehydrogenase: Ththe16_0891.
Step 16: 3-Oxodecanoyl-CoA <=> Octanoyl-CoA + Acetyl-CoA. Octanoyl-CoA + Acetyl-CoA <=> CoA + 3-Oxodecanoyl-CoA (R03778, EC 2.3.1.16). Catalysed by acetyl-CoA acyltransferase: Ththe16_0691, Ththe16_0892.
Step 17: Octanoyl-CoA => trans-Oct-2-enoyl-CoA. Octanoyl-CoA + FAD <=> trans-Oct-2-enoyl-CoA + FADH2 (R03777, EC 1.3.8.7). Catalysed by acyl-CoA dehydrogenase: Ththe16_1154.
Step 18: trans-Oct-2-enoyl-CoA <=> (S)-3-Hydroxyoctanoyl-CoA. Reaction R04746. No gene is listed for this step.
Step 19: (S)-3-Hydroxyoctanoyl-CoA <=> 3-Oxooctanoyl-CoA. (S)-3-Hydroxyoctanoyl-CoA + NAD+ <=> 3-Oxooctanoyl-CoA + NADH + H+ (R04745, EC 1.1.1.35). Catalysed by 3-hydroxyacyl-CoA dehydrogenase: Ththe16_0891.
Step 20: 3-Oxooctanoyl-CoA <=> Hexanoyl-CoA + Acetyl-CoA. Hexanoyl-CoA + Acetyl-CoA <=> CoA + 3-Oxooctanoyl-CoA (R04747, EC 2.3.1.16). Catalysed by acetyl-CoA acyltransferase: Ththe16_0691, Ththe16_0892.
Step 21: Hexanoyl-CoA => trans-Hex-2-enoyl-CoA. Hexanoyl-CoA + FAD <=> trans-Hex-2-enoyl-CoA + FADH2 (R04751, EC 1.3.8.7). Catalysed by acyl-CoA dehydrogenase: Ththe16_1154.
Step 22: trans-Hex-2-enoyl-CoA <=> (S)-Hydroxyhexanoyl-CoA. Reaction R04749. No gene is listed for this step.
Step 23: (S)-Hydroxyhexanoyl-CoA <=> 3-Oxohexanoyl-CoA. (S)-Hydroxyhexanoyl-CoA + NAD+ <=> 3-Oxohexanoyl-CoA + NADH + H+ (R04748, EC 1.1.1.35). Catalysed by 3-hydroxyacyl-CoA dehydrogenase: Ththe16_0891.
Step 24: 3-Oxohexanoyl-CoA <=> Butanoyl-CoA + Acetyl-CoA. Acetyl-CoA + Butanoyl-CoA <=> CoA + 3-Oxohexanoyl-CoA (R01177, EC 2.3.1.16, 2.3.1.9). Catalysed by acetyl-CoA C-acetyltransferase: Ththe16_0559; acetyl-CoA acyltransferase: Ththe16_0691, Ththe16_0892.
Step 25: Butanoyl-CoA => Crotonoyl-CoA. Butanoyl-CoA + FAD <=> FADH2 + Crotonoyl-CoA (R01175, EC 1.3.8.7). Catalysed by acyl-CoA dehydrogenase: Ththe16_1154.
Step 26: Crotonoyl-CoA <=> (S)-3-Hydroxybutanoyl-CoA. Reaction R03026. No gene is listed for this step.
Step 27: (S)-3-Hydroxybutanoyl-CoA <=> Acetoacetyl-CoA. (S)-3-Hydroxybutanoyl-CoA + NAD+ <=> Acetoacetyl-CoA + NADH + H+ (R01975, EC 1.1.1.35). Catalysed by 3-hydroxyacyl-CoA dehydrogenase: Ththe16_0891.
Step 28: Acetoacetyl-CoA <=> Acetyl-CoA. 2 Acetyl-CoA <=> CoA + Acetoacetyl-CoA (R00238, EC 2.3.1.16, 2.3.1.9). Catalysed by acetyl-CoA C-acetyltransferase: Ththe16_0559; acetyl-CoA acyltransferase: Ththe16_0691, Ththe16_0892.

Further reactions
* Hexadecanoic acid <=> Palmitoyl-CoA. ATP + Hexadecanoic acid + CoA <=> AMP + Palmitoyl-CoA + Diphosphate (R01280, EC 6.2.1.3). Catalysed by long-chain-fatty-acid---CoA ligase: Ththe16_0448, Ththe16_1441, Ththe16_1475.
* Glutaryl-CoA => Crotonoyl-CoA. Glutaryl-CoA + FAD <=> FADH2 + Crotonoyl-CoA + CO2 (R02487, EC 1.3.8.6). Catalysed by glutaryl-CoA dehydrogenase: Ththe16_0794.
* Primary alcohol <=> Aldehyde. Primary alcohol + NAD+ <=> Aldehyde + NADH + H+ (R00623, EC 1.1.1.1). Catalysed by alcohol dehydrogenase, propanol-preferring: Ththe16_0985.

The pathway described above: Fatty acid degradation - Thermus thermophilus SG0.5JP17-16
KEGG pathway tts00071
Class: Metabolism > Lipid metabolism

Modules complete in this genome
* beta-Oxidation, acyl-CoA synthesis (M00086)
